Phosphatidylcholine Biosynthesis PC(18:0/22:5(4Z,7Z,10Z,13Z,16Z)) (SMP0086889, PW087908)

Organism: Rattus norvegicus
Category: Metabolite Pathway / Metabolic
Propagated by homology from PW015256

Description
Phosphatidylcholines (PC) are a class of phospholipids that incorporate a phosphocholine headgroup into a diacylglycerol backbone. They are the most abundant phospholipid in eukaryotic cell membranes and has both structural and signalling roles. In eukaryotes, there exist two phosphatidylcholine biosynthesis pathways: the Kennedy pathway and the methylation pathway. The Kennedy pathway begins with the direct phosphorylation of free choline into phosphocholine followed by conversion into CDP-choline and subsequently phosphatidylcholine. It is the major synthesis route in animals. The methylation pathway involves the 3 successive methylations of phosphatidylethanolamine to form phosphatidylcholine. The first reaction of the Kennedy pathway involves the cytosol-localized enzyme choline/ethanolamine kinase catalyzing the conversion of choline into phosphocholine. Second, choline-phosphate cytidylyltransferase, localized to the endoplasmic reticulum membrane, catalyzes the conversion of phosphocholine to CDP-choline. Last, choline/ethanolaminephosphotransferase catalyzes phosphatidylcholine biosynthesis from CDP-choline. It requires either magnesium or manganese ions as cofactors. A parallel Kennedy pathway forms phosphatidylethanolamine from ethanolamine - the only difference being a different enzyme, ethanolamine-phosphate cytidylyltransferase, catalyzing the second step. Phosphatidylethanolamine is also synthesized from phosphatidylserine in the mitochondrial membrane by phosphatidylserine decarboxylase. Phosphatidylethanolamine funnels into the methylation pathway in which phosphatidylethanolamine N-methyltransferase (PEMT) then catalyzes three sequential N-methylation steps to convert phosphatidylethanolamine to phosphatidylcholine. PEMT uses S-adenosyl-L-methionine as a methyl donor.

Proteins
Phosphatidylethanolamine N-methyltransferase (Pemt, Q08388); Phosphatidylserine decarboxylase proenzyme, mitochondrial (Pisd, D3ZAW2); Choline-phosphate cytidylyltransferase A (Pcyt1a, P19836); Ethanolamine-phosphate cytidylyltransferase (Pcyt2, O88637); Choline kinase alpha (Chka, Q01134); Cholinephosphotransferase 1 (Chpt1, Q66H21)

Metabolites
Adenosine diphosphate; Adenosine triphosphate; CDP-Choline; CDP-Ethanolamine; Carbon dioxide; Choline; Cytidine monophosphate; Cytidine triphosphate; DG(18:0/22:5(4Z,7Z,10Z,13Z,16Z)/0:0); Ethanolamine; Hydrogen Ion; O-Phosphoethanolamine; PC(18:0/22:5(4Z,7Z,10Z,13Z,16Z)); PE(18:0/22:5(4Z,7Z,10Z,13Z,16Z)); PE-NMe(18:0/22:5(4Z,7Z,10Z,13Z,16Z)); PE-NMe2(18:0/22:5(4Z,7Z,10Z,13Z,16Z)); PS(18:0/22:5(4Z,7Z,10Z,13Z,16Z)); Phosphorylcholine; Pyrophosphate; S-Adenosylhomocysteine; S-Adenosylmethionine

Steps
1. PS(18:0/22:5(4Z,7Z,10Z,13Z,16Z)) => PE(18:0/22:5(4Z,7Z,10Z,13Z,16Z)) + Carbon dioxide; catalysed by Phosphatidylserine decarboxylase proenzyme, mitochondrial (Pisd)
2. Transport: PE(18:0/22:5(4Z,7Z,10Z,13Z,16Z)) [Mitochondrial Inner Membrane] => PE(18:0/22:5(4Z,7Z,10Z,13Z,16Z)) [Mitochondrial membrane]
3. Transport: PE(18:0/22:5(4Z,7Z,10Z,13Z,16Z)) [Endoplasmic Reticulum Membrane] => PE(18:0/22:5(4Z,7Z,10Z,13Z,16Z)) [Mitochondrial membrane]
4. PE(18:0/22:5(4Z,7Z,10Z,13Z,16Z)) + S-Adenosylmethionine => S-Adenosylhomocysteine + PE-NMe(18:0/22:5(4Z,7Z,10Z,13Z,16Z)); catalysed by Phosphatidylethanolamine N-methyltransferase (Pemt)
5. PE-NMe(18:0/22:5(4Z,7Z,10Z,13Z,16Z)) + S-Adenosylmethionine => S-Adenosylhomocysteine + PE-NMe2(18:0/22:5(4Z,7Z,10Z,13Z,16Z)); catalysed by Phosphatidylethanolamine N-methyltransferase (Pemt); EC 2.1.1.71
6. PE-NMe2(18:0/22:5(4Z,7Z,10Z,13Z,16Z)) + S-Adenosylmethionine => S-Adenosylhomocysteine + PC(18:0/22:5(4Z,7Z,10Z,13Z,16Z)); catalysed by Phosphatidylethanolamine N-methyltransferase (Pemt); EC 2.1.1.71
7. Transport: PC(18:0/22:5(4Z,7Z,10Z,13Z,16Z)) [Endoplasmic Reticulum Membrane] => PC(18:0/22:5(4Z,7Z,10Z,13Z,16Z)) [Mitochondrial membrane]
8. Ethanolamine + Adenosine triphosphate => Adenosine diphosphate + Hydrogen Ion + O-Phosphoethanolamine; catalysed by Choline/ethanolamine kinase (Chka); EC 2.7.1.82
9. Cytidine triphosphate + O-Phosphoethanolamine => CDP-Ethanolamine + Pyrophosphate; catalysed by Ethanolamine-phosphate cytidylyltransferase (Pcyt2); EC 2.7.7.14
10. CDP-Ethanolamine + DG(18:0/22:5(4Z,7Z,10Z,13Z,16Z)/0:0) => Cytidine monophosphate + PE(18:0/22:5(4Z,7Z,10Z,13Z,16Z)); catalysed by Cholinephosphotransferase 1 (Chpt1)
11. Choline + Adenosine triphosphate => Adenosine diphosphate + Phosphorylcholine; catalysed by Choline/ethanolamine kinase (Chka)
12. Cytidine triphosphate + Phosphorylcholine => CDP-Choline + Pyrophosphate; catalysed by Choline-phosphate cytidylyltransferase (Pcyt1a); EC 2.7.7.15
13. CDP-Choline + DG(18:0/22:5(4Z,7Z,10Z,13Z,16Z)/0:0) => Cytidine monophosphate + PC(18:0/22:5(4Z,7Z,10Z,13Z,16Z)) + Hydrogen Ion; catalysed by Cholinephosphotransferase 1 (Chpt1)

References
PMID 10493918, PMID 15489334, PMID 22673903, PMID 2166941, PMID 8381041